Adenosylcobalamin Salvage from Cobinamide (SMP0464815)

Organism: Escherichia coli UMN026
Category: Metabolite Pathway / Metabolic
Propagated by homology from SMP0001898

Description:
Cobinamide is incorporated from the extracellular space through a transport system into the cytosol. Once inside the cytosol, cobinamide interacts with ATP through a cobinamide adenosyl transferase resulting in the release of a triphosphate and an adenosylcobinamide. The latter compound is then phosphorylated through an ATP-dependent cobinamide kinase resulting in the release of ADP, a hydrogen ion and adenosyl-cobinamide phosphate. This last compound then interacts with GTP and a hydrogen ion through a cobinamide-P guanylyltransferase resulting in the release of a pyrophosphate and an adenosylcobinamide-GDP. A dimethylbenzimidazole interacts with a nicotinate D-ribonucleotide through a nicotinate-nucleotide dimethylbenzumidazole phosphoribosyltransferase resulting in the release of a nicotinate, a hydrogen ion and an alpha-ribazole 5' phosphate. The adenosylcobinamide-GDP and the alpha-ribazole 5' phosphate interact together through a cobalamin 5' phosphate synthase resulting in the release of a hydrogen ion, a GMP and Adenosylcobalamin 5'-phosphate. The latter compound then interacts with a water molecule through an adenosylcbalamin 5' phosphate phosphatase resulting in the release of a phosphate and a coenzyme B12. Likewise a cobalamin molecule can interact with ATP through a cobalamin adenosyltransferase resulting in the release of a triphosphate and a coenzyme B12

References:
PMID 7592411, PMID 9097040, PMID 9278503, PMID 8905232, PMID 16738553, PMID 2644187, PMID 9097039, PMID 3528129, PMID 18245285